# Degradation of aromatic compounds - Ralstonia solanacearum CFBP2957
KEGG pathway rsc01220
Organism: Ralstonia solanacearum CFBP2957 (Prokaryotes > Bacteria > Betaproteobacteria > Ralstonia)
Projected from a reference pathway through KEGG orthologs, so not all of it need apply to this organism.
Class: Pathway map

Microorganisms are known to be capable of degrading diverse chemical substances including man-made chemicals in the environment that are mostly aromatic compounds. This diagram illustrates combination patterns of reaction modules for biodegradation of aromatic compounds, consisting of three main types of ring dihydroxylation modules, followed by meta- or ortho-cleavage modules, together with an optional preprocessing module for converting methyl group to carboxyl group on the aromatic ring.

## Benzoate degradation, benzoate => catechol / methylbenzoate => methylcatechol (module M00551, complete in this genome)
Step 1: Benzoate => (1R,6S)-1,6-Dihydroxycyclohexa-2,4-diene-1-carboxylate. Benzoate + NADH + H+ + Oxygen <=> (1R,6S)-1,6-Dihydroxycyclohexa-2,4-diene-1-carboxylate + NAD+ (R05621, EC 1.14.12.10). Catalysed by benzoate/toluate 1,2-dioxygenase subunit alpha: benA (RCFBP_11862); benzoate/toluate 1,2-dioxygenase subunit beta: benB (RCFBP_11861); benzoate/toluate 1,2-dioxygenase reductase component: benC (RCFBP_11860).
Step 2: (1R,6S)-1,6-Dihydroxycyclohexa-2,4-diene-1-carboxylate => Catechol. (1R,6S)-1,6-Dihydroxycyclohexa-2,4-diene-1-carboxylate + NAD+ <=> Catechol + NADH + CO2 + H+ (R00813, EC 1.3.1.25). Catalysed by dihydroxycyclohexadiene carboxylate dehydrogenase: benD (RCFBP_11859).
Step 3: New starting compound: Toluate => cis-1,2-Dihydroxy-4-methylcyclohexa-3,5-diene-1-carboxylate. Toluate + Oxygen + NADH + H+ <=> cis-1,2-Dihydroxy-4-methylcyclohexa-3,5-diene-1-carboxylate + NAD+ (R05290, EC 1.14.12.-). Catalysed by benzoate/toluate 1,2-dioxygenase subunit alpha: benA; benzoate/toluate 1,2-dioxygenase subunit beta: benB; benzoate/toluate 1,2-dioxygenase reductase component: benC.
Step 4: cis-1,2-Dihydroxy-4-methylcyclohexa-3,5-diene-1-carboxylate => 4-Methylcatechol. cis-1,2-Dihydroxy-4-methylcyclohexa-3,5-diene-1-carboxylate + NAD+ <=> 4-Methylcatechol + CO2 + NADH + H+ (R05292, EC 1.3.1.67). Catalysed by dihydroxycyclohexadiene carboxylate dehydrogenase: benD.
Step 5: New starting compound: o-Toluate => 1,2-Dihydroxy-6-methylcyclohexa-3,5-dienecarboxylate. o-Toluate + Oxygen + NADH + H+ <=> 1,2-Dihydroxy-6-methylcyclohexa-3,5-dienecarboxylate + NAD+ (R05428, EC 1.14.12.-). Catalysed by benzoate/toluate 1,2-dioxygenase subunit alpha: benA; benzoate/toluate 1,2-dioxygenase subunit beta: benB; benzoate/toluate 1,2-dioxygenase reductase component: benC.
Step 6: 1,2-Dihydroxy-6-methylcyclohexa-3,5-dienecarboxylate => 2,3-Dihydroxytoluene. 1,2-Dihydroxy-6-methylcyclohexa-3,5-dienecarboxylate + NAD+ <=> 2,3-Dihydroxytoluene + NADH + CO2 + H+ (R05314, EC 1.3.1.68). Catalysed by dihydroxycyclohexadiene carboxylate dehydrogenase: benD.
Step 7: New starting compound: m-Methylbenzoate => 1,6-Dihydroxy-5-methylcyclohexa-2,4-dienecarboxylate. m-Methylbenzoate + NADH + Oxygen + H+ <=> 1,6-Dihydroxy-5-methylcyclohexa-2,4-dienecarboxylate + NAD+ (R05665, EC 1.14.12.-). Catalysed by benzoate/toluate 1,2-dioxygenase subunit alpha: benA; benzoate/toluate 1,2-dioxygenase subunit beta: benB; benzoate/toluate 1,2-dioxygenase reductase component: benC.
Step 8: 1,6-Dihydroxy-5-methylcyclohexa-2,4-dienecarboxylate => 2,3-Dihydroxytoluene. 1,6-Dihydroxy-5-methylcyclohexa-2,4-dienecarboxylate + NAD+ <=> 2,3-Dihydroxytoluene + CO2 + NADH + H+ (R05309, EC 1.3.1.-). Catalysed by dihydroxycyclohexadiene carboxylate dehydrogenase: benD.

## Catechol ortho-cleavage, catechol => 3-oxoadipate (module M00568, complete in this genome)
Step 1: Catechol => cis,cis-Muconate. Catechol + Oxygen <=> cis,cis-Muconate (R00817, EC 1.13.11.1). Catalysed by catechol 1,2-dioxygenase: catA (RCFBP_11863).
Step 2: cis,cis-Muconate <=> (S)-5-Oxo-2,5-dihydrofuran-2-acetate (R06989, EC 5.5.1.1). Catalysed by muconate cycloisomerase: catB (RCFBP_11865).
Step 3: (S)-5-Oxo-2,5-dihydrofuran-2-acetate <=> 2-Oxo-2,3-dihydrofuran-5-acetate (R06990, EC 5.3.3.4). Catalysed by muconolactone D-isomerase: catC (RCFBP_11864).
Step 4: 2-Oxo-2,3-dihydrofuran-5-acetate => 3-Oxoadipate. 2-Oxo-2,3-dihydrofuran-5-acetate + H2O <=> 3-Oxoadipate (R02991, EC 3.1.1.24). Catalysed by 3-oxoadipate enol-lactonase: pcaD (RCFBP_11145), RCFBP_21193.

## Further reactions
* 2-Hydroxymuconate <=> gamma-Oxalocrotonate (R03966, EC 5.3.2.6). Catalysed by 4-oxalocrotonate tautomerase: RCFBP_20608.
* 2-Hydroxy-5-methyl-cis,cis-muconate <=> 2-Oxo-5-methyl-cis-muconate (R05389, EC 5.3.2.6). Catalysed by 4-oxalocrotonate tautomerase: RCFBP_20608.
* trans-Cinnamate => cis-3-(3-Carboxyethenyl)-3,5-cyclohexadiene-1,2-diol. trans-Cinnamate + Oxygen + NADH + H+ <=> cis-3-(3-Carboxyethenyl)-3,5-cyclohexadiene-1,2-diol + NAD+ (R06783, EC 1.14.12.19). Catalysed by 3-phenylpropionate/trans-cinnamate dioxygenase ferredoxin reductase component: RCFBP_20194; 3-phenylpropionate/trans-cinnamate dioxygenase ferredoxin component: RCFBP_20191.
* 5-Carboxymethyl-2-hydroxymuconate <=> 5-Carboxy-2-oxohept-3-enedioate (R04379, EC 5.3.3.10). Catalysed by 5-carboxymethyl-2-hydroxymuconate isomerase: RCFBP_11007.
* 4-Methylcatechol => 3-Methyl-cis,cis-hexadienedioate. 4-Methylcatechol + Oxygen <=> 3-Methyl-cis,cis-hexadienedioate (R05299, EC 1.13.11.1). Catalysed by catechol 1,2-dioxygenase: catA.
* 3-Methyl-cis,cis-hexadienedioate <=> 3-Methylmuconolactone (R09229, EC 5.5.1.1). Catalysed by muconate cycloisomerase: catB.
* Toluate => cis-1,2-Dihydroxy-4-methylcyclohexa-3,5-diene-1-carboxylate. Toluate + Oxygen + NADPH + H+ <=> cis-1,2-Dihydroxy-4-methylcyclohexa-3,5-diene-1-carboxylate + NADP+ (R05291, EC 1.14.12.-). Catalysed by benzoate/toluate 1,2-dioxygenase subunit alpha: benA; benzoate/toluate 1,2-dioxygenase subunit beta: benB; benzoate/toluate 1,2-dioxygenase reductase component: benC.
* cis-1,2-Dihydroxy-4-methylcyclohexa-3,5-diene-1-carboxylate => 4-Methylcatechol. cis-1,2-Dihydroxy-4-methylcyclohexa-3,5-diene-1-carboxylate + NADP+ <=> 4-Methylcatechol + CO2 + NADPH + H+ (R05293, EC 1.3.1.67). Catalysed by dihydroxycyclohexadiene carboxylate dehydrogenase: benD.
* 3,4-Dihydroxybenzoate => 3-Carboxy-cis,cis-muconate. 3,4-Dihydroxybenzoate + Oxygen <=> 3-Carboxy-cis,cis-muconate (R01631, EC 1.13.11.3). Catalysed by protocatechuate 3,4-dioxygenase, alpha subunit: pcaG (RCFBP_11907); protocatechuate 3,4-dioxygenase, beta subunit: pcaH (RCFBP_11908).
* 3-Carboxy-cis,cis-muconate => 2-Carboxy-2,5-dihydro-5-oxofuran-2-acetate. 2-Carboxy-2,5-dihydro-5-oxofuran-2-acetate <=> 3-Carboxy-cis,cis-muconate (R03307, EC 5.5.1.2). Catalysed by 3-carboxy-cis,cis-muconate cycloisomerase: pcaB (RCFBP_11144).
* 2-Carboxy-2,5-dihydro-5-oxofuran-2-acetate => 2-Oxo-2,3-dihydrofuran-5-acetate. 2-Carboxy-2,5-dihydro-5-oxofuran-2-acetate <=> 2-Oxo-2,3-dihydrofuran-5-acetate + CO2 (R03470, EC 4.1.1.44). Catalysed by 4-carboxymuconolactone decarboxylase: RCFBP_11121, pcaC (RCFBP_11146), RCFBP_20794.
* 4-Hydroxybenzoate => 3,4-Dihydroxybenzoate. 4-Hydroxybenzoate + Oxygen + NADPH + H+ <=> 3,4-Dihydroxybenzoate + NADP+ + H2O (R01298, EC 1.14.13.2). Catalysed by p-hydroxybenzoate 3-monooxygenase: pobA (RCFBP_11150).
* Benzoate => (1R,6S)-1,6-Dihydroxycyclohexa-2,4-diene-1-carboxylate. Benzoate + NADPH + H+ + Oxygen <=> (1R,6S)-1,6-Dihydroxycyclohexa-2,4-diene-1-carboxylate + NADP+ (R05622, EC 1.14.12.10). Catalysed by benzoate/toluate 1,2-dioxygenase subunit alpha: benA; benzoate/toluate 1,2-dioxygenase subunit beta: benB; benzoate/toluate 1,2-dioxygenase reductase component: benC.
* Phenol => 4-Hydroxybenzoate. 4-Hydroxybenzoate <=> Phenol + CO2 (R01238, EC 4.1.1.61). Catalysed by flavin prenyltransferase: ubiX (RCFBP_10551).
* epsilon-Caprolactone => 6-Hydroxyhexanoic acid. epsilon-Caprolactone + H2O <=> 6-Hydroxyhexanoic acid (R03751, EC 3.1.1.83). Catalysed by epsilon-lactone hydrolase: RCFBP_21045.
* (4R,7R)-4-Isopropenyl-7-methyl-2-oxo-oxepanone => (3R)-6-Hydroxy-3-isopropenyl-heptanoate. (4R,7R)-4-Isopropenyl-7-methyl-2-oxo-oxepanone + H2O <=> (3R)-6-Hydroxy-3-isopropenyl-heptanoate (R06390, EC 3.1.1.83). Catalysed by epsilon-lactone hydrolase: RCFBP_21045.
* Phenylpropanoate => cis-3-(Carboxy-ethyl)-3,5-cyclo-hexadiene-1,2-diol. Phenylpropanoate + Oxygen + NADH + H+ <=> cis-3-(Carboxy-ethyl)-3,5-cyclo-hexadiene-1,2-diol + NAD+ (R06782, EC 1.14.12.19). Catalysed by 3-phenylpropionate/trans-cinnamate dioxygenase ferredoxin reductase component: RCFBP_20194; 3-phenylpropionate/trans-cinnamate dioxygenase ferredoxin component: RCFBP_20191.
* 1-Hydroxymethylnaphthalene => 1-Naphthaldehyde. 1-Hydroxymethylnaphthalene + NAD+ <=> 1-Naphthaldehyde + NADH + H+ (R06917, EC 1.1.1.1). Catalysed by S-(hydroxymethyl)glutathione dehydrogenase / alcohol dehydrogenase: adhI (RCFBP_20867); alcohol dehydrogenase, propanol-preferring: adhA (RCFBP_10307), RCFBP_11485.
* (2-Naphthyl)methanol => 2-Naphthaldehyde. (2-Naphthyl)methanol + NAD+ <=> 2-Naphthaldehyde + NADH + H+ (R06927, EC 1.1.1.1). Catalysed by S-(hydroxymethyl)glutathione dehydrogenase / alcohol dehydrogenase: adhI; alcohol dehydrogenase, propanol-preferring: adhA, RCFBP_11485.
* 2-Fluorobenzoate => 6-Fluorocyclohexadiene-cis,cis-1,2-diol-1-carboxylate. 2-Fluorobenzoate + NADH + H+ + Oxygen <=> 6-Fluorocyclohexadiene-cis,cis-1,2-diol-1-carboxylate + NAD+ (R08101, EC 1.14.12.10). Catalysed by benzoate/toluate 1,2-dioxygenase subunit alpha: benA; benzoate/toluate 1,2-dioxygenase subunit beta: benB; benzoate/toluate 1,2-dioxygenase reductase component: benC.
* 3-Fluorobenzoate => 5-Fluorocyclohexadiene-cis,cis-1,2-diol-1-carboxylate. 3-Fluorobenzoate + NADH + H+ + Oxygen <=> 5-Fluorocyclohexadiene-cis,cis-1,2-diol-1-carboxylate + NAD+ (R08109, EC 1.14.12.10). Catalysed by benzoate/toluate 1,2-dioxygenase subunit alpha: benA; benzoate/toluate 1,2-dioxygenase subunit beta: benB; benzoate/toluate 1,2-dioxygenase reductase component: benC.
* 5-Fluorocyclohexadiene-cis,cis-1,2-diol-1-carboxylate => 4-Fluorocatechol. 5-Fluorocyclohexadiene-cis,cis-1,2-diol-1-carboxylate + NAD+ <=> 4-Fluorocatechol + NADH + CO2 + H+ (R08112, EC 1.3.1.25). Catalysed by dihydroxycyclohexadiene carboxylate dehydrogenase: benD.
* 4-Fluorobenzoate => 4-Fluorocyclohexadiene-cis,cis-1,2-diol-1-carboxylate. 4-Fluorobenzoate + NADH + H+ + Oxygen <=> 4-Fluorocyclohexadiene-cis,cis-1,2-diol-1-carboxylate + NAD+ (R08110, EC 1.14.12.10). Catalysed by benzoate/toluate 1,2-dioxygenase subunit alpha: benA; benzoate/toluate 1,2-dioxygenase subunit beta: benB; benzoate/toluate 1,2-dioxygenase reductase component: benC.
* 4-Fluorocyclohexadiene-cis,cis-1,2-diol-1-carboxylate => 4-Fluorocatechol. 4-Fluorocyclohexadiene-cis,cis-1,2-diol-1-carboxylate + NAD+ <=> 4-Fluorocatechol + NADH + CO2 + H+ (R08113, EC 1.3.1.25). Catalysed by dihydroxycyclohexadiene carboxylate dehydrogenase: benD.

## Modules complete in this genome
* Benzoate degradation, benzoate => catechol / methylbenzoate => methylcatechol (M00551)
* Catechol ortho-cleavage, catechol => 3-oxoadipate (M00568)
